1316409.3 (emmamglass/PATHGENN): Reactions with no subsystem
Organism: Streptococcus sp. HSISB1
88 reactions and 109 genes.
The model names genes by KEGG entries, such as dal:Dalk_2742. These are probably homologs, not this organism's own genes.

- Adenosine 3-5-bisphosphate + H2O => Phosphate + AMP in the cytosol. 3'(2'),5'-BISPHOSPHATE-NUCLEOTIDASE-RXN (EC 3.1.3.7), encoded by dal:Dalk_2742 or sif:Sinf_1297 or kst:KSMBR1_2007 or ssg:Selsp_1150 or roc:HF520_08895.
- Adenylylselenate + ATP <=> 3'-Phosphoadenylylselenate + ADP + H+ in the cytosol. ATP:adenylylsulfate 3'-phosphotransferase (EC 2.7.1.25), encoded by gur:Gura_3828 or rpe:RPE_1761 or fer:FNB15_04195 or cfm:BJL90_12025 or sphs:ETR14_17095 or bvl:BF3285c1_0489.
- 2 GTP <=> cdiGMP + 2 PPi + 2 H+ in the cytosol. Pled (EC 2.7.7.65), encoded by mhaz:BHR79_03895 or wsu:WS0344 or asoc:CB4_03438 or mhor:MSHOH_2111 or metr:BSY238_2678 or awo:Awo_c19010 or kst:KSMBR1_1896 or dal:Dalk_2836 or pdc:CDIF630_00650 or tjr:TherJR_1765.
- 1,2-Diacyl-3-O-(alpha-D-glucopyranosyl)-sn-glycerol + UDP-glucose <=> Glcalpha1->2Glcalpha1->3acyl2Gro + UDP in the cytosol. Udp-Glucose:1,2-Diacyl-3-O-(Alpha-D-Glucopyranosyl)-Sn-Glycerol (1->2) Glucosyltransferase (EC 2.4.1.208), encoded by sif:Sinf_1421.
- cellobiose 6-phoshate + H2O <=> beta-D-Glucose 6-phosphate + beta-D-Glucose in the cytosol. 6-Phospho-Beta-D-Glucosyl-(1->4)-D-Glucose 6-Phosphoglucohydrolase (EC 3.2.1.86), encoded by sgg:SGGBAA2069_c09980 or sga:GALLO_1201 or sgg:SGGBAA2069_c03980 or slu:KE3_0114 or sof:NCTC11214_02786 or slu:KE3_1118 or sga:GALLO_1003.
- H2S2O3 + O-Acetyl-L-serine + trdrd <=> Acetate + Sulfite + trdox + H+ + L-Cysteine in the cytosol. O3-Acetyl-L-serine acetate-lyase (adding hydrogen sulfide) (EC 2.5.1.47, 2.5.1.49), encoded by sif:Sinf_0410 or clt:CM240_1282 or sif:Sinf_1010 or mbry:B1812_01580.
- 3 H2O + NADP + H2S <=> NADPH + 5 H+ + Sulfite in the cytosol. Hydrogen Sulfide Nadp Oxidoreductase, encoded by git:C6V83_07625.
- L-Cysteine + O-Succinyl-L-homoserine => Cystathionine + Succinate + H+ in the cytosol. O-Succinylhomoserine (Thiol)-Lyase (EC 2.5.1.48), encoded by sif:Sinf_1497.
- ATP + L-Tyrosine + L-Cysteine + 1-deoxy-D-xylulose5-phosphate => 4-Hydroxy-benzylalcohol + H2O + CO2 + PPi + AMP + L-Alanine + 2 H+ + 4-Methyl-5--2-phosphoethyl-thiazole in the cytosol. thiazole phosphate synthesis, no gene assigned.
- N-Acetylmuramoyl-Ala + H2O <=> N-Acetyl-D-muramoate + L-Alanine in the cytosol. N-Acetylmuramoyl-Ala amidohydrolase (EC 3.5.1.28), encoded by scg:SCI_1345 or aoe:Clos_2439 or ssa:SSA_0860 or sga:GALLO_1519 or sub:SUB0705 or stc:str2006 or carc:NY10_944 or cml:BN424_2767 or ssah:HSISS4_00916.
- 0.5 L-Alanine + 0.25 L-Arginine + 0.5 L-Asparagine + 0.5 L-Aspartate + 0.05 L-Cysteine + 0.25 L-Glutamine + 0.5 L-Glutamate + 0.5 Glycine + 0.05 L-Histidine + 0.5 L-Isoleucine + 0.5 L-Leucine + 0.5 L-Lysine + 0.25 L-Methionine + 0.5 L-Phenylalanine + 0.25 L-Proline + 0.5 L-Serine + 0.5 L-Threonine + 0.05 L-Tryptophan + 0.25 L-Tyrosine + 0.5 L-Valine + H2O + 20 ATP => Protein biosynthesis + 20 ADP + 20 Phosphate in the cytosol. Protein biosynthesis, no gene assigned.
- 0.4 Protein biosynthesis + 0.15 RNA transcription + 0.05 DNA replication + 0.05 Lipid + 0.2 Cell Wall polymer + 0.2 Cofactor Pool + 20 H2O + 20 ATP => Biomass + 20 ADP + 20 Phosphate in the cytosol. Biomass Reaction, no gene assigned.
- NAD + 4-Hydroxy-benzylalcohol => NADH + H+ + p-Hydroxybenzaldehyde in the cytosol. 4-hydroxy-benzyl-alcohol dehydrogenase, no gene assigned.
- Glycodeoxycholate + H2O <=> Deoxycholate + Glycine in the cytosol. Glycodeoxycholate amidohydrolase (EC 3.5.1.24), encoded by edu:LIU_08430.
- Taurodeoxycholate + H2O <=> Taurine + Deoxycholate in the cytosol. Taurodeoxycholate amidohydrolase (EC 3.5.1.24), encoded by edu:LIU_08430.
- 2-Dehydro-D-galactonate + NADP <=> 2,5-diketo-D-gluconate + NADPH + H+ in the cytosol. 2-dehydro-L-idonate:NADP+ 5-oxidoreductase (EC 1.1.1.274), encoded by slu:KE3_1171 or sgt:SGGB_0897 or sgg:SGGBAA2069_c13010.
- Starch <=> Dextrin in the cytosol. Alpha-Amylase, Amy3, Putative / 1,4-Alpha-D-Glucan Glucanohydrolase, Putative (EC 3.2.1.1), encoded by sga:GALLO_1632 or slu:KE3_0908 or sif:Sinf_1443.
- 2-Hydroxyethyl-ThPP + Pyruvate <=> TPP + (2S)-2-hydroxy-2-methyl-3-oxobutanoate in the cytosol. (S)-2-Acetolactate pyruvate-lyase (carboxylating) (EC 2.2.1.6), encoded by sga:GALLO_0305 or sif:Sinf_0653 or sif:Sinf_0289.
- 2-Oxobutyrate + 2-Hydroxyethyl-ThPP <=> 2-Aceto-2-hydroxybutanoate + TPP in the cytosol. (S)-2-Aceto-2-hydroxybutanoate pyruvate-lyase (carboxylating) (EC 2.2.1.6), encoded by sga:GALLO_0305 or sif:Sinf_0653 or sif:Sinf_0289.
- Pyruvate + 2-Hydroxyethyl-ThPP <=> TPP + ALCTT in the cytosol. 2-Acetolactate pyruvate-lyase (carboxylating) (EC 2.2.1.6), encoded by sga:GALLO_0305 or sif:Sinf_0653 or sif:Sinf_0289.
- Selenomethionine + H2O + ATP <=> Se-Adenosylselenomethionine + Phosphate + PPi + H+ in the cytosol. Atp:L-Selenomethione S-Adenosyltransferase (EC 2.5.1.6), encoded by slu:KE3_0672.
- Base Q + tRNA guanine <=> tRNA queuine + Guanine in the cytosol. tRNA-guanine:queuine tRNA-ribosyltransferase (EC 2.4.2.29), encoded by psf:PSE_3210 or slu:KE3_1912.
- Vitamin K + NADH + H+ <=> Reduced Vitamin K + NAD in the cytosol. NADH:(quinone-acceptor) oxidoreductase (EC 1.6.5.2), encoded by sga:GALLO_0139 or rsh:Rsph17029_3750 or bcz:BCE33L3128 or lgl:AO203_08005.
- Cobalt-precorrin 6B + 2 S-Adenosyl-L-methionine <=> Cobalt-precorrin 8 + CO2 + 2 S-Adenosyl-homocysteine + H+ in the cytosol. precorrin-6Y C5,15-methyltransferase (decarboxylating) (EC 2.1.1.132), encoded by mfs:MFS40622_0928 or csq:CSCA_5070 or mjh:JH146_1437.
- ATP + N-Acetyl-beta-D-glucosamine <=> ADP + H+ + 2-acetamido-2-deoxy-1-O-phosphonato-alpha-D-glucopyranose in the cytosol. ATP:N-acetyl-D-glucosamine 1-phosphotransferase (EC 2.7.1.162), encoded by sgn:SGRA_0649 or cgrn:4412665_01849.
- 2-acetamido-2-deoxy-1-O-phosphonato-alpha-D-glucopyranose + N-Acetyl-beta-D-glucosamine => Phosphate + Chitobiose in the cytosol. N,N'-diacetylchitobiose:phosphate N-acetyl-D-glucosaminyltransferase (EC 2.4.1.280), encoded by slu:KE3_1874.
- 4-Carboxy-4-hydroxy-2-oxoadipate <=> 4-Carboxy-2-oxo-3-hexenedioate + H2O in the cytosol. 4-Carboxy-4-hydroxy-2-oxoadipate hydro-lyase (EC 4.2.1.80), encoded by ebw:BWG_0239.
- Monocarboxylic acid amide + H2O <=> Carboxylic acid + NH3 in the cytosol. Monocarboxylic acid amide amidohydrolase (EC 3.5.1.4), encoded by vei:Veis_0353 or lagg:B0E33_10030.
- Purine + Ribose 1-phosphate => Nebularine + Phosphate in the cytosol. Purine-Nucleoside:Phosphate Ribosyltransferase (EC 2.4.2.1), encoded by slu:KE3_0768 or sga:GALLO_0941 or ols:Olsu_1422 or sif:Sinf_0708.
- H2O + 1,3-Bisphospho-D-glycerate => Phosphate + H+ + 3-Phosphoglycerate in the cytosol. Acylphosphatase (EC 3.6.1.7), encoded by sga:GALLO_1813.
- 3 Quinolinate + H+ + 5 PRPP => 13 CO + 6 PPi + 3 Nicotinate ribonucleotide in the cytosol. Nicotinate Nucleotide Pyrophosphate Phosphoribosyltransferase Carboxylating, encoded by slu:KE3_1777.
- (2Z,6Z,10Z,14Z,18Z,22Z,26Z,30Z,34E,38E)-3,7,11,15,19,23,27,31,35,39,43-undecamethyltetratetraconta-2,6,10,14,18,22,26,30,34,38,42-undecaen-1-yl phosphate + UDP-glucose <=> alpha-D-Glucopyranosyl-diphospho-ditrans,octacis-undecaprenol + UMP in the cytosol. UDP-glucose:ditrans,octacis-undecaprenyl-phosphate glucose phosphotransferase (EC 2.7.8.31), encoded by slm:BIZ42_17880.
- tRNA uridine + C15812 + ATP <=> tRNA containing s2U + C15811 + PPi + AMP in the cytosol. [enzyme]-S-sulfanylcysteine:tRNA-uridine sulfurtransferase(ATP-hydrolysing) (EC 2.8.1.4), encoded by sif:Sinf_1939 or sga:GALLO_2239.
- NADH + H+ + Oxidized glutathione <=> NAD + 2 GSH in the cytosol. glutathione-disulfide reductase (EC 1.8.1.7), encoded by sga:GALLO_1152 or sif:Sinf_1431.
- NAD + 4-(Phosphonooxy)-threonine => NADH + CO2 + 3-Amino-2-oxopropyl phosphate in the cytosol. 4-(phosphonooxy)threonine:NAD oxidoreductase (EC 1.1.1.262), encoded by rhj:HZY79_12550.
- ATP + D-Fructose <=> ADP + H+ + D-fructose-6-phosphate in the cytosol. Fructokinase (EC 2.7.1.1, 2.7.1.4), encoded by sif:Sinf_1617.
- NADH + 2 H+ + Riboflavin <=> Reduced riboflavin + NAD in the cytosol. Reduced-Riboflavin:Nad+ Oxidoreductase (EC 1.5.1.30, 1.5.1.41), encoded by ldb:Ldb2060.
- NADH + FAD + H+ <=> FADH2 + NAD in the cytosol. Fadh2:Nad+ Oxidoreductase (EC 1.5.1.37), encoded by ldb:Ldb2060.
- Citrate <=> Isocitrate in the cytosol. Aconitate Hydratase, Glyoxysome (EC 4.2.1.3), encoded by sif:Sinf_0580.
- H2O + 2 NAD + L-Histidinol <=> 2 NADH + 3 H+ + L-Histidine in the cytosol. Histidinol dehydrogenase (EC 1.1.1.23), encoded by sif:Sinf_1278.
- H2O + Melibiose <=> Galactose + ALPHA-D-GLUCOSE in the cytosol. Melibiose Galactohydrolase (Glc-A), encoded by smn:SMA_0216.
- Galactose + D-Glucose => LACT + H2O in the cytosol. B-Galactosidase (EC 3.2.1.108, 3.2.1.23), encoded by lpg:BB562_15875 or lrs:PX52LOC_03356 or bbi:BBIF_0507 or pmw:B2K_29645 or fpal:HYN49_04050.
- Methanol + H2O2 => Formaldehyde + 2 H2O in the cytosol. Methanol Hydrogen Peroxide Oxidoreductase (EC 1.11.1.21, 1.11.1.6, 1.11.1.7), encoded by rsa:RSal33209_0845.
- Cyanoglycoside + H2O <=> Cyanohydrin + D-Glucose in the cytosol. Cyanoglycoside glucohydrolase (EC 3.2.1.21), encoded by noa:BKM31_32915.
- Aldoxime <=> R-CN + H2O in the cytosol. Acetaldehyde oxime hydro-lyase (EC 4.99.1.5), encoded by noh:G5V57_16060.
- L-2-Amino-4-(hydroxymethylphosphinyl)butanoate + Acetyl-CoA <=> N-Acetylphinothricin + CoA + H+ in the cytosol. acetyl-CoA:phosphinothricin N-acetyltransferase (EC 2.3.1.183), encoded by sxi:SXIM_43020.
- tRNA with a 3' cytidine + CTP <=> tRNA with a 3' CC + PPi + H+ in the cytosol. CTP:tRNA cytidylyltransferase (EC 2.7.7.72), encoded by bpf:BpOF4_02070 or slu:KE3_1189.
- tRNA with a 3' CC + ATP <=> tRNA with a 3' CCA end + PPi + H+ in the cytosol. ATP:tRNA adenylyltransferase (EC 2.7.7.72), encoded by bpf:BpOF4_02070 or slu:KE3_1189.
- NAD + Dihydrolipoamide <=> NADH + H+ + Lipoamide in the cytosol. Dihydrolipoamide Dehydrogenase (EC 1.8.1.4), encoded by sga:GALLO_0870.
- Lipoamide + H+ + 3-Methyl-2-oxobutanoate => S-(2-Methylpropionyl)-dihydrolipoamide + CO2 in the cytosol. 3-Methyl-2-Oxobutanoate:Lipoamide Oxidoreductase(Decarboxylating And Acceptor-2-Methylpropanoylating) (EC 1.2.4.4), encoded by sta:STHERM_c19760.
- 2-Oxo-3-methylvalerate + H+ + Lipoamide <=> S-(2-Methylbutanoyl)-dihydrolipoamide + CO2 in the cytosol. 2-oxoisovalerate dehydrogenase, putative / 3-methyl-2-oxobutanoate dehydrogenase, putative / branched-chain alpha-keto acid dehydrogenase E1 alpha subunit, putative (EC 1.2.4.4), encoded by sta:STHERM_c19760.
- Pyruvate + H+ + Lipoamide => CO2 + S-Acetyldihydrolipoamide in the cytosol. PYRUVATEDECARB-RXN (EC 1.2.4.1), encoded by sgt:SGGB_0852 or sga:GALLO_0867 or sga:GALLO_0868 or stb:SGPB_0741.
- 5beta-Cholestane-3alpha,7alpha,26-triol + NAD <=> 3alpha,7alpha-Dihydroxy-5beta-cholestan-26-al + NADH + H+ in the cytosol. rxn03282 (EC 1.1.1.1), encoded by sga:GALLO_1932.
- dTDPglucose <=> dTDP-galactose in the cytosol. dTDPglucose 4-epimerase (EC 5.1.3.2), encoded by sif:Sinf_0208.
- 16 NADPH + 15 H+ + Acetoacetyl-ACP + 7 Malonyl-acyl-carrierprotein- => Octadecanoyl-ACP + 8 H2O + 16 NADP + 7 CO2 + 7 ACP in the cytosol. Fatty Acid Biosynthesis (N-C18:0), no gene assigned.
- 1-octadecanoyl-sn-glycerol 3-phosphate + 2 H+ + Octadecanoyl-ACP => 1,2-dioctadecanoyl-sn-glycerol 3-phosphate + ACP in the cytosol. 1-octadecanoyl-sn-glycerol 3-phosphate O-acyltransferase (n-C18:0) (EC 2.3.1.51), no gene assigned.
- CTP + 1,2-dioctadecanoyl-sn-glycerol 3-phosphate => CDP-1,2-dioctadecanoylglycerol + PPi + H+ in the cytosol. CDP-diacylglycerol synthetase (n-C18:0) (EC 2.7.7.41), no gene assigned.
- Glycerol-3-phosphate + CDP-1,2-dioctadecanoylglycerol => Phosphatidylglycerophosphate dioctadecanoyl + CMP in the cytosol. Phosphatidylglycerol synthase (n-C18:0) (EC 2.7.8.5), no gene assigned.
- H2O + Phosphatidylglycerophosphate dioctadecanoyl => Phosphate + H+ + Phosphatidylglycerol dioctadecanoyl in the cytosol. phosphatidylglycerol phosphate phosphatase (n-C18:0) (EC 3.1.3.27), no gene assigned.
- 0.005 Phosphatidylglycerophosphate ditetradecanoyl + 0.005 Phosphatidylglycerophosphate dihexadecanoyl + 0.005 Phosphatidylglycerol dioctadecanoyl + 0.005 Diglucosyl-1,2 dipalmitoylglycerol + 0.005 Diglucosyl-1,2 dimyristoylglycerol + 0.005 Monoglucosyl-1,2 dipalmitoylglycerol + 0.005 Monoglucosyl-1,2 dimyristoylglycerol => Lipid in the cytosol. Lipid composition, no gene assigned.
- H+ + Glycerol-3-phosphate + Octadecanoyl-ACP => ACP + 1-octadecanoyl-sn-glycerol 3-phosphate in the cytosol. glycerol-3-phosphate acyltransferase (C18:0) (EC 2.3.1.15), no gene assigned.
- H+ + Glycerol-3-phosphate + Palmitoyl-CoA => 1-hexadecanoyl-sn-glycerol 3-phosphate + CoA in the cytosol. Glycerol-3-Phosphate: Acyl-Coa Acyltransferase (16:0) (EC 2.3.1.15), no gene assigned.
- Palmitoyl-CoA + 1-hexadecanoyl-sn-glycerol 3-phosphate => CoA + 1,2-dihexadecanoyl-sn-glycerol 3-phosphate in the cytosol. palmitoyl-1-acylglycerol-3-phosphate O-acyltransferase (EC 2.3.1.51), no gene assigned.
- 1,2-dihexadecanoyl-sn-glycerol 3-phosphate + H2O => 1,2-Diacyl-sn-glycerol dihexadecanoyl + Phosphate + H+ in the cytosol. Phosphatidate phosphatase (n-C16:0) (EC 3.1.3.4), no gene assigned.
- UDP-glucose + 1,2-Diacyl-sn-glycerol dihexadecanoyl => UDP + Monoglucosyl-1,2 dipalmitoylglycerol in the cytosol. palmitoyl-UDP-glucosyltransferase (monoglucosyl), no gene assigned.
- UDP-glucose + Monoglucosyl-1,2 dipalmitoylglycerol => UDP + Diglucosyl-1,2 dipalmitoylglycerol in the cytosol. palmitoyl-UDP-glucosyltransferase (diglucosyl), no gene assigned.
- CTP + 1,2-dihexadecanoyl-sn-glycerol 3-phosphate => CDP-1,2-dihexadecanoylglycerol + PPi + H+ in the cytosol. CDP-diacylglycerol synthetase (n-C16:0) (EC 2.7.7.41), no gene assigned.
- Glycerol-3-phosphate + CDP-1,2-dihexadecanoylglycerol => CMP + Phosphatidylglycerophosphate dihexadecanoyl in the cytosol. Phosphatidylglycerol synthase (n-C16:0) (EC 2.7.8.5), no gene assigned.
- GTP + Mevalonic acid => GDP + H+ + 5-phosphomevalonate in the cytosol. mevalonate kinase (gtp), no gene assigned.
- Undecaprenyl-diphospho-N-acetylmuramoyl-(N-acetylglucosamine)-L-alanyl-gamma-D-glutamyl-L-lysyl-D-alanyl-D-alanine + Undecaprenyl-diphospho-N-acetylmuramoyl--N-acetylglucosamine-L-ala-D-glu-meso-2-6-diaminopimeloyl-D-ala-D-ala + 4 ATP + H2O => generic peptidoglycan (mass) + Bactoprenyl diphosphate + 0.5 D-Alanine + 4 ADP + 4 Phosphate in the cytosol. Peptidoglycan synthesis, no gene assigned.
- 0.05 Teichoic acid + 1.5 generic peptidoglycan (mass) => Cell Wall polymer in the cytosol. Gram positive cell wall biosynthesis, no gene assigned.
- NADPH + NH3 + 2 H+ + tetrahydrodipicolinate => NADP + meso-2,6-Diaminopimelate in the cytosol. diaminopimelate dehydrogenase, no gene assigned.
- dATP + 0.5 dCTP + TTP + 0.5 dGTP + 4 ATP + H2O => DNA replication + 4 ADP + 4 Phosphate + PPi in the cytosol. DNA replication, no gene assigned.
- 0.005 Mg + 0.005 Na+ + 0.005 K+ + 0.005 BIOT + 0.005 PAN + 0.005 Pyridoxol + 0.005 Folate + 0.005 Nicotinamide + 0.005 ABEE + 0.005 Riboflavin + 0.005 Thiamin + 0.005 Co2+ + 0.005 Mn2+ + 0.005 Ca2+ + 0.005 Fe2+ + 0.005 Cl- + 0.005 Acetyl-CoA + 0.0005 CoA + 0.0005 FAD + 0.005 NAD + 0.005 NADH + 0.005 NADP + 0.005 NADPH + 0.005 ATP + 0.005 ADP + 0.5 Phosphate + 0.005 PPi + 0.005 GTP + 0.005 GDP => Cofactor Pool in the cytosol. Cofactor Pool, no gene assigned.
- CDPglycerol + N-Acetyl-beta-D-mannosaminyl-1,4-N-acetyl-D- glucosaminyldiphosphoundecaprenol => CMP + Teichoic acid in the cytosol. Teichoic acid biosynthesis, no gene assigned.
- H2O + AIR => 2 Formate + 4 H+ + 4-Amino-5-phosphomethyl-2-methylpyrimidine in the cytosol. 4-amino-2-methyl-5-phosphomethylpyrimidine synthetase, no gene assigned.
- Glycerol-3-phosphate + Myristoyl-ACP => ACP + 1-tetradecanoyl-sn-glycerol 3-phosphate in the cytosol. glycerol-3-phosphate acyltransferase (C14:0) (EC 2.3.1.15), no gene assigned.
- 1-tetradecanoyl-sn-glycerol 3-phosphate + H+ + Myristoyl-ACP => 1,2-ditetradecanoyl-sn-glycerol 3-phosphate + ACP in the cytosol. 1-tetradecanoyl-sn-glycerol 3-phosphate O-acyltransferase (n-C14:0) (EC 2.3.1.51), no gene assigned.
- 1,2-ditetradecanoyl-sn-glycerol 3-phosphate + H2O => 1,2-Diacyl-sn-glycerol ditetradecanoyl + Phosphate + H+ in the cytosol. Phosphatidate phosphatase (n-C14:0) (EC 3.1.3.4), no gene assigned.
- UDP-glucose + 1,2-Diacyl-sn-glycerol ditetradecanoyl => UDP + Monoglucosyl-1,2 dimyristoylglycerol in the cytosol. myristoyl-UDP-glucosyltransferase (monoglucosyl), no gene assigned.
- UDP-glucose + Monoglucosyl-1,2 dimyristoylglycerol => UDP + Diglucosyl-1,2 dimyristoylglycerol in the cytosol. myristoyl-UDP-glucosyltransferase (diglucosyl), no gene assigned.
- CTP + 1,2-ditetradecanoyl-sn-glycerol 3-phosphate => CDP-1,2-ditetradecanoylglycerol + PPi + H+ in the cytosol. CDP-diacylglycerol synthetase (n-C14:0) (EC 2.7.7.41), no gene assigned.
- Glycerol-3-phosphate + CDP-1,2-ditetradecanoylglycerol => CMP + Phosphatidylglycerophosphate ditetradecanoyl in the cytosol. Phosphatidylglycerol synthase (n-C14:0) (EC 2.7.8.5), no gene assigned.
- 0.5 CTP + 0.5 UTP + 2 ATP + 0.5 GTP + H2O => RNA transcription + 2 ADP + 2 Phosphate + PPi in the cytosol. RNA transcription, no gene assigned.
- Carboxybiotin-carboxyl-carrier protein + Acetyl-CoA <=> Malonyl-CoA + Holo-[carboxylase] in the cytosol. Acetyl-Coa Carboxylase (Biotin-Dependent) (EC 6.4.1.2), encoded by sga:GALLO_0345 or sga:GALLO_0344.
- 14 NADPH + Acetyl-CoA + 20 H+ + 7 Malonyl-CoA => 6 H2O + 14 NADP + 8 CoA + 7 CO2 + Palmitate in the cytosol. B-Ketoacyl Synthetase (Palmitate, N-C16:0), no gene assigned.
- Acetyl-CoA + H+ + Malonyl-CoA => CoA + CO2 + Acetoacetyl-CoA in the cytosol. Acetyl-Coa:Malonyl-Coa C-Acetyltransferase (Decarboxylating) (EC 2.3.1.194), no gene assigned.
- ATP + H2CO3 + Holo-[carboxylase] <=> ADP + Phosphate + H+ + Carboxybiotin-carboxyl-carrier protein in the cytosol. biotin carboxylase (EC 6.3.4.14), encoded by smn:SMA_0371.

Genes: dal:Dalk_2742, sif:Sinf_1297, kst:KSMBR1_2007, ssg:Selsp_1150, roc:HF520_08895, gur:Gura_3828, rpe:RPE_1761, fer:FNB15_04195, cfm:BJL90_12025, sphs:ETR14_17095, bvl:BF3285c1_0489, mhaz:BHR79_03895, wsu:WS0344, asoc:CB4_03438, mhor:MSHOH_2111, metr:BSY238_2678, awo:Awo_c19010, kst:KSMBR1_1896, dal:Dalk_2836, pdc:CDIF630_00650, tjr:TherJR_1765, sif:Sinf_1421, sgg:SGGBAA2069_c09980, sga:GALLO_1201, sgg:SGGBAA2069_c03980, slu:KE3_0114, sof:NCTC11214_02786, slu:KE3_1118, sga:GALLO_1003, sif:Sinf_0410, clt:CM240_1282, sif:Sinf_1010, mbry:B1812_01580, edu:LIU_08430, scg:SCI_1345, aoe:Clos_2439, ssa:SSA_0860, sga:GALLO_1519, sub:SUB0705, stc:str2006, carc:NY10_944, cml:BN424_2767, ssah:HSISS4_00916, slu:KE3_1171, sgt:SGGB_0897, sgg:SGGBAA2069_c13010, sga:GALLO_1632, slu:KE3_0908, sif:Sinf_1443, lpg:BB562_15875, lrs:PX52LOC_03356, bbi:BBIF_0507, pmw:B2K_29645, fpal:HYN49_04050, sga:GALLO_0305, sif:Sinf_0653, sif:Sinf_0289, slu:KE3_0672, slu:KE3_1874, psf:PSE_3210, slu:KE3_1912, sga:GALLO_0139, rsh:Rsph17029_3750, bcz:BCE33L3128, lgl:AO203_08005, mfs:MFS40622_0928, csq:CSCA_5070, mjh:JH146_1437, sgn:SGRA_0649, cgrn:4412665_01849, ebw:BWG_0239, vei:Veis_0353, lagg:B0E33_10030, slu:KE3_0768, sga:GALLO_0941, ols:Olsu_1422, sif:Sinf_0708, sga:GALLO_1813, slu:KE3_1777, slm:BIZ42_17880, sif:Sinf_1939, sga:GALLO_2239, sta:STHERM_c19760, sif:Sinf_1497, sga:GALLO_1152, sif:Sinf_1431, rhj:HZY79_12550, sif:Sinf_1617, ldb:Ldb2060, sif:Sinf_0580, sgt:SGGB_0852, sga:GALLO_0867, sga:GALLO_0868, stb:SGPB_0741, sif:Sinf_1278, smn:SMA_0216, rsa:RSal33209_0845, noa:BKM31_32915, git:C6V83_07625, sga:GALLO_0345, sga:GALLO_0344, noh:G5V57_16060, sxi:SXIM_43020, smn:SMA_0371, bpf:BpOF4_02070, slu:KE3_1189, sga:GALLO_0870, sga:GALLO_1932, sif:Sinf_0208